Lactobacillus sakei strain LK-145 (Tjmoutinho/Lactobacillus): Drug metabolism - cytochrome P450
Organism: Latilactobacillus sakei
3 reactions and 4 genes.
The model file names no subsystems; reactions are grouped by the subsystem or pathway that their identifiers have in BiGG, VMH, KEGG or MetaCyc, so a group may be only a fragment of its pathway.

1. 4-hydroxy-5-phenyltetrahydro-1,3-oxazin-2-one:NAD+ oxidoreductase, EC 1.1.1.1
   NAD + 4-Hydroxy-5-phenyltetrahydro-1,3-oxazin-2-one <=> NADH + H+ + 5-Phenyl-1,3-oxazinane-2,4-dione  (cytosol)
   Genes: 1599__SBML_DOT>SBML_DOT__peg_._1013 or 1599__SBML_DOT>SBML_DOT__peg_._1398 or 1599__SBML_DOT>SBML_DOT__peg_._1562 or 1599__SBML_DOT>SBML_DOT__peg_._165

2. alcophosphamide:NAD+ oxidoreductase, EC 1.1.1.1
   NADH + H+ + Aldophosphamide <=> NAD + Alcophosphamide  (cytosol)
   Genes: 1599__SBML_DOT>SBML_DOT__peg_._1013 or 1599__SBML_DOT>SBML_DOT__peg_._1398 or 1599__SBML_DOT>SBML_DOT__peg_._1562 or 1599__SBML_DOT>SBML_DOT__peg_._165

3. 2-phenyl-1,3-propanediol monocarbamate:NAD+ oxidoreductase, EC 1.1.1.1
   NAD + 2-Phenyl-1,3-propanediol monocarbamate <=> NADH + H+ + 3-Carbamoyl-2-phenylpropionaldehyde  (cytosol)
   Genes: 1599__SBML_DOT>SBML_DOT__peg_._1013 or 1599__SBML_DOT>SBML_DOT__peg_._1398 or 1599__SBML_DOT>SBML_DOT__peg_._1562 or 1599__SBML_DOT>SBML_DOT__peg_._165

Genes: 1599__SBML_DOT>SBML_DOT__peg_._1013, 1599__SBML_DOT>SBML_DOT__peg_._1398, 1599__SBML_DOT>SBML_DOT__peg_._1562, 1599__SBML_DOT>SBML_DOT__peg_._165